. (ModelSEED/MicrobiomeNotebooks): archaetidylserine and archaetidylethanolamine biosynthesis
Organism: Acidaminococcus intestini
4 reactions.
The model file names no subsystems; reactions are grouped by the subsystem or pathway that their identifiers have in BiGG, VMH, KEGG or MetaCyc, so a group may be only a fragment of its pathway.

- (2S)-2,3-bis{[(3R,7R,11R)-3,7,11,15-tetramethylhexadecyl]oxy}propyl phosphate + CTP → 5'-O-[({[(2S)-2,3-bis{[(3R,7R,11R)-3,7,11,15-tetramethylhexadecyl]oxy}propoxy]phosphinato}oxy)phosphinato]cytidine + PPi in the cytosol. rxn44084_c0 (EC 2.7.7.67), no gene assigned.
- L-Serine + 5'-O-[({[(2S)-2,3-bis{[(3R,7R,11R)-3,7,11,15-tetramethylhexadecyl]oxy}propoxy]phosphinato}oxy)phosphinato]cytidine → CMP + H+ + (2S,8S,13R,17R,21R)-2-azaniumyl-13,17,21,25-tetramethyl-5-oxido-8-{[(3R,7R,11R)-3,7,11,15-tetramethylhexadecyl]oxy}-4,6,10-trioxa-5-phosphahexacosan-1-oate 5-oxide in the cytosol. rxn41413_c0 (EC 2.7.8.38), no gene assigned.
- H+ + (2S,8S,13R,17R,21R)-2-azaniumyl-13,17,21,25-tetramethyl-5-oxido-8-{[(3R,7R,11R)-3,7,11,15-tetramethylhexadecyl]oxy}-4,6,10-trioxa-5-phosphahexacosan-1-oate 5-oxide → CO2 + 2,3-O-phytanyl-sn-glycero-1-phosphoethanolamine in the cytosol. rxn45998_c0, no gene assigned.
- H+ + (2S,8S,12E,16E,20E)-2-azaniumyl-13,17,21,25-tetramethyl-5-oxido-8-{[(2E,6E,10E)-3,7,11,15-tetramethylhexadeca-2,6,10,14-tetraen-1-yl]oxy}-4,6,10-trioxa-5-phosphahexacosa-12,16,20,24-tetraen-1-oate 5-oxide → CO2 + 2,3-bis-O-geranylgeranyl-sn-glycero-1-phosphoethanolamine in the cytosol. archaetidylserine decarboxylase, no gene assigned.